cis-vaccenate biosynthesis in an organism or community that the file does not name
Subsystem of C_acetobutylicum (DriesClose/Validation-PaRMMoSaHN), a genome-scale metabolic model of an organism or community that the file does not name. It holds 52 reactions and 13 genes.

reaction | equation | compartment | EC | gene rule | PMID
rxn05324_c0: Dodecanoyl-[acyl-carrier protein]:malonyl-CoA C-acyltransferase(decarboxylating, oxoacyl- and enoyl-reducing) | H+ + NADH + (2E)-Dodecenoyl-[acp] -> NAD + Dodecanoyl-ACP | cytosol | 1.3.1.9 | BCPNCO_02550 or BCPNCO_18240 or BCPNCO_18245 | -
rxn05345_c0: dodecanoyl-[acyl-carrier-protein]:malonyl-[acyl-carrier-protein] C-acyltransferase (decarboxylating) | H+ + Dodecanoyl-ACP + Malonyl-acyl-carrierprotein- -> CO2 + 3-oxotetradecanoyl-acp + ACP | cytosol | 2.3.1.179, 2.3.1.41 | BCPNCO_10345 or BCPNCO_18235 or BCPNCO_18240 or BCPNCO_18245 or BCPNCO_18260 or BCPNCO_19560 | -
rxn05342_c0: (3R)-3-Hydroxytetradecanoyl-[acyl-carrier-protein]:NADP+ oxidoreductase | NADP + HMA <-> H+ + NADPH + 3-oxotetradecanoyl-acp | cytosol | 2.3.1.85, 2.3.1.86 | BCPNCO_02035 or BCPNCO_13265 or BCPNCO_18240 or BCPNCO_18245 | -
rxn06556_c0: Dodecanoyl-[acyl-carrier-protein] hydrolase | H2O + Dodecanoyl-ACP -> H+ + ACP + ddca | cytosol | 3.1.2.21 | BCPNCO_05400 or BCPNCO_11485 or BCPNCO_18680 | -
rxn05329_c0: (3R)-3-Hydroxybutanoyl-[acyl-carrier-protein] hydro-lyase | (R)-3-Hydroxybutanoyl-[acyl-carrier protein] -> H2O + But-2-enoyl-[acyl-carrier protein] | cytosol | 4.2.1.59, 4.2.1.58, 4.2.1.60, 4.2.1.61 | BCPNCO_18225 | -
rxn05322_c0: Butyryl-[acyl-carrier protein]:malonyl-CoA C-acyltransferase(decarboxylating, oxoacyl- and enoyl-reducing) | H+ + NADH + But-2-enoyl-[acyl-carrier protein] -> NAD + Butyryl-ACP | cytosol | 1.3.1.9 | BCPNCO_02550 or BCPNCO_18240 or BCPNCO_18245 | -
rxn05346_c0: butyryl-[acyl-carrier protein]:malonyl-[acyl-carrier-protein] C-acyltransferase (decarboxylating) | H+ + Butyryl-ACP + Malonyl-acyl-carrierprotein- -> CO2 + 3-Oxohexanoyl-[acp] + ACP | cytosol | 2.3.1.179, 2.3.1.41 | BCPNCO_10345 or BCPNCO_18235 or BCPNCO_18240 or BCPNCO_18245 or BCPNCO_18260 or BCPNCO_19560 | -
rxn05337_c0: (3R)-3-Hydroxyhexanoyl-[acyl-carrier-protein]:NADP+ oxidoreductase | NADP + D-3-Hydroxyhexanoyl-[acp] <-> H+ + NADPH + 3-Oxohexanoyl-[acp] | cytosol | 2.3.1.85, 2.3.1.86 | BCPNCO_02035 or BCPNCO_13265 or BCPNCO_18240 or BCPNCO_18245 | -
rxn07981_c0: 3-hydroxyacyl-[acyl-carrier-protein] dehydratase (n-C4:0) | (R)-3-Hydroxyacyl-[acyl-carrier protein] <-> H2O + But-2-enoyl-[acyl-carrier protein] | cytosol | 4.2.1.59, 4.2.1.58, 4.2.1.60, 4.2.1.61 | BCPNCO_18225 | -
rxn05330_c0: (3R)-3-Hydroxybutanoyl-[acyl-carrier-protein] hydro-lyase | D-3-Hydroxyhexanoyl-[acp] <-> H2O + (2E)-Hexenoyl-[acp] | cytosol | 2.3.1.85, 2.3.1.86 | BCPNCO_18225 or BCPNCO_18240 or BCPNCO_18245 | -
rxn05326_c0: Hexanoyl-[acyl-carrier protein]:malonyl-CoA C-acyltransferase(decarboxylating, oxoacyl- and enoyl-reducing) | H+ + NADH + (2E)-Hexenoyl-[acp] -> NAD + Hexanoyl-ACP | cytosol | 1.3.1.9 | BCPNCO_02550 or BCPNCO_18240 or BCPNCO_18245 | -
rxn05350_c0: hexanoyl-[acyl-carrier protein]:malonyl-[acyl-carrier-protein] C-acyltransferase (decarboxylating) | H+ + Hexanoyl-ACP + Malonyl-acyl-carrierprotein- -> CO2 + 3-oxooctanoyl-acp + ACP | cytosol | 2.3.1.179, 2.3.1.41 | BCPNCO_10345 or BCPNCO_18235 or BCPNCO_18240 or BCPNCO_18245 or BCPNCO_18260 or BCPNCO_19560 | -
rxn05341_c0: (3R)-3-Hydroxyoctanoyl-[acyl-carrier-protein]:NADP+ oxidoreductase | NADP + (R)-3-Hydroxyoctanoyl-[acyl-carrier protein] <-> H+ + NADPH + 3-oxooctanoyl-acp | cytosol | 2.3.1.85, 2.3.1.86 | BCPNCO_02035 or BCPNCO_13265 or BCPNCO_18240 or BCPNCO_18245 | -
rxn05332_c0: (3R)-3-Hydroxypalmitoyl-[acyl-carrier-protein] hydro-lyase | R-3-hydroxypalmitoyl-acyl-carrierprotein- <-> H2O + (2E)-Hexadecenoyl-[acp] | cytosol | 2.3.1.85, 2.3.1.86 | BCPNCO_18225 or BCPNCO_18240 or BCPNCO_18245 | -
rxn05328_c0: Hexadecanoyl-[acyl-carrier protein]:malonyl-CoA C-acyltransferase(decarboxylating, oxoacyl- and enoyl-reducing) | H+ + NADH + (2E)-Hexadecenoyl-[acp] -> NAD + hexadecanoyl-acp | cytosol | 1.3.1.9 | BCPNCO_02550 or BCPNCO_18240 or BCPNCO_18245 | -
rxn08392_c0: trans hexadecenoyl-[acp] reductase | H+ + NADH + (2E)-Hexadecenoyl-[acp] -> NAD + Palmitoyl-ACP | cytosol | 1.3.1.9 | BCPNCO_02550 | -
rxn05334_c0: (3R)-3-Hydroxybutanoyl-[acyl-carrier-protein] hydro-lyase | (R)-3-Hydroxyoctanoyl-[acyl-carrier protein] -> H2O + (2E)-Octenoyl-[acp] | cytosol | 2.3.1.85, 2.3.1.86 | BCPNCO_18225 or BCPNCO_18240 or BCPNCO_18245 | -
rxn05325_c0: Octanoyl-[acyl-carrier protein]:malonyl-CoA C-acyltransferase(decarboxylating, oxoacyl- and enoyl-reducing) | H+ + NADH + (2E)-Octenoyl-[acp] -> NAD + Octanoyl-ACP | cytosol | 1.3.1.9 | BCPNCO_02550 or BCPNCO_18240 or BCPNCO_18245 | -
rxn05343_c0: Octanoyl-[acyl-carrier protein]:malonyl-[acyl-carrier-protein] C-acyltransferase (decarboxylating) | H+ + Octanoyl-ACP + Malonyl-acyl-carrierprotein- -> CO2 + 3-oxodecanoyl-acp + ACP | cytosol | 2.3.1.179, 2.3.1.41 | BCPNCO_10345 or BCPNCO_18235 or BCPNCO_18240 or BCPNCO_18245 or BCPNCO_18260 or BCPNCO_19560 | -
rxn05338_c0: (3R)-3-Hydroxydecanoyl-[acyl-carrier-protein]:NADP+ oxidoreductase | H+ + NADPH + 3-oxodecanoyl-acp -> NADP + (R)-3-Hydroxydecanoyl-[acyl-carrier protein] | cytosol | 2.3.1.85, 2.3.1.86 | BCPNCO_02035 or BCPNCO_13265 or BCPNCO_18240 or BCPNCO_18245 | -
rxn05333_c0: (3R)-3-Hydroxybutanoyl-[acyl-carrier-protein] hydro-lyase | (R)-3-Hydroxydecanoyl-[acyl-carrier protein] <-> H2O + (2E)-Decenoyl-[acp] | cytosol | 2.3.1.85, 2.3.1.86 | BCPNCO_18225 or BCPNCO_18240 or BCPNCO_18245 | -
rxn05327_c0: Decanoyl-[acyl-carrier protein]:malonyl-CoA C-acyltransferase(decarboxylating, oxoacyl- and enoyl-reducing) | H+ + NADH + (2E)-Decenoyl-[acp] -> NAD + Decanoyl-ACP | cytosol | 1.3.1.9 | BCPNCO_02550 or BCPNCO_18240 or BCPNCO_18245 | -
rxn05348_c0: Decanoyl-[acyl-carrier protein]:malonyl-[acyl-carrier-protein] C-acyltransferase (decarboxylating) | H+ + Decanoyl-ACP + Malonyl-acyl-carrierprotein- -> CO2 + 3-oxododecanoyl-acp + ACP | cytosol | 2.3.1.179, 2.3.1.41 | BCPNCO_10345 or BCPNCO_18235 or BCPNCO_18240 or BCPNCO_18245 or BCPNCO_18260 or BCPNCO_19560 | -
rxn05340_c0: (3R)-3-Hydroxydodecanoyl-[acyl-carrier-protein]:NADP+ oxidoreductase | NADP + D-3-Hydroxydodecanoyl-[acp] <-> H+ + NADPH + 3-oxododecanoyl-acp | cytosol | 2.3.1.85, 2.3.1.86 | BCPNCO_02035 or BCPNCO_13265 or BCPNCO_18240 or BCPNCO_18245 | -
rxn08433_c0: fatty-acyl-ACP hydrolase | H2O + Decanoyl-ACP -> H+ + ACP + Decanoate | cytosol | 3.1.2.14 | - | -
rxn08438_c0: fatty-acyl-ACP hydrolase | H2O + Octanoyl-ACP -> H+ + ACP + octanoate | cytosol | 3.1.2.14 | - | -
rxn05335_c0: (3R)-3-Hydroxypalmitoyl-[acyl-carrier-protein] hydro-lyase | HMA <-> H2O + (2E)-Tetradecenoyl-[acp] | cytosol | 2.3.1.85, 2.3.1.86 | BCPNCO_18225 or BCPNCO_18240 or BCPNCO_18245 | -
rxn05323_c0: Tetradecanoyl-[acyl-carrier protein]:malonyl-CoA C-acyltransferase(decarboxylating, oxoacyl- and enoyl-reducing) | H+ + NADH + (2E)-Tetradecenoyl-[acp] -> NAD + Myristoyl-ACP | cytosol | 1.3.1.9 | BCPNCO_02550 or BCPNCO_18240 or BCPNCO_18245 | -
rxn05344_c0: Tetradecanoyl-[acyl-carrier protein]:malonyl-[acyl-carrier-protein] C-acyltransferase (decarboxylating) | H+ + Myristoyl-ACP + Malonyl-acyl-carrierprotein- -> CO2 + 3-oxohexadecanoyl-acp + ACP | cytosol | 2.3.1.179, 2.3.1.41 | BCPNCO_10345 or BCPNCO_18235 or BCPNCO_18240 or BCPNCO_18245 or BCPNCO_18260 or BCPNCO_19560 | -
rxn05336_c0: (3R)-3-Hydroxypalmitoyl-[acyl-carrier-protein]:NADP+ oxidoreductase | NADP + R-3-hydroxypalmitoyl-acyl-carrierprotein- <-> H+ + NADPH + 3-oxohexadecanoyl-acp | cytosol | 2.3.1.85, 2.3.1.86 | BCPNCO_02035 or BCPNCO_13265 or BCPNCO_18240 or BCPNCO_18245 | -
rxn08434_c0: fatty-acyl-ACP hydrolase | H2O + Myristoyl-ACP -> H+ + ACP + Myristic acid | cytosol | 3.1.2.14 | - | -
rxn05339_c0: (3R)-3-Hydroxybutanoyl-[acyl-carrier protein]:NADP+ oxidoreductase | NADP + (R)-3-Hydroxybutanoyl-[acyl-carrier protein] <-> H+ + NADPH + Acetoacetyl-ACP | cytosol | 2.3.1.85, 2.3.1.86 | BCPNCO_02035 or BCPNCO_13265 or BCPNCO_18240 or BCPNCO_18245 | -
rxn05347_c0: Acyl-[acyl-carrier-protein]:malonyl-[acyl-carrier-protein] C-acyltransferase (decarboxylating) | H+ + Malonyl-acyl-carrierprotein- + Acetyl-ACP -> CO2 + Acetoacetyl-ACP + ACP | cytosol | 2.3.1.179, 2.3.1.41 | BCPNCO_10345 or BCPNCO_18235 or BCPNCO_18240 or BCPNCO_18245 or BCPNCO_18260 or BCPNCO_19560 | -
rxn05994_c0: acyl-[acyl-carrier-protein]:NAD+ oxidoreductase | H+ + NADH + trans-2,3-Dehydroacyl-[acyl-carrier protein] -> NAD + Acyl-[acyl-carrier protein] | cytosol | 1.3.1.9 | BCPNCO_02550 | -
rxn06698_c0: (3R)-3-Hydroxypalmitoyl-[acyl-carrier protein] hydro-lyase | R-3-hydroxypalmitoyl-acyl-carrierprotein- <-> H2O + 2-Hexadecenoyl-[acyl-carrier protein] | cytosol | 4.2.1.59, 4.2.1.58, 4.2.1.60, 4.2.1.61 | BCPNCO_18225 | -
rxn07579_c0: rxn07579 | H+ + NADH + (2E)-Octadecenoyl-[acp] -> NAD + Stearoyl-[acyl-carrier protein] | cytosol | 1.3.1.9 | BCPNCO_02550 | -
rxn34724_c0: RXN-9548 | H2O + Stearoyl-[acyl-carrier protein] -> H+ + ACP + ocdca | cytosol | 3.1.2.14 | - | -
rxn07987_c0: 3-oxoacyl-[acyl-carrier-protein] reductase (n-C12:1) | H+ + NADPH + 3-oxo-cis-dodec-5-enoyl-[acyl-carrier protein] <-> NADP + (R)-3-hydroxy-cis-dodec-5-enoyl-[acyl-carrier protein] | cytosol | 1.1.1.100 | BCPNCO_02035 or BCPNCO_13265 | -
rxn07976_c0: 3-hydroxyacyl-[acyl-carrier-protein] dehydratase (n-C12:1) | (R)-3-hydroxy-cis-dodec-5-enoyl-[acyl-carrier protein] -> H2O + trans-3-cis-5-dodecenoyl-[acyl-carrier protein] | cytosol | 4.2.1.59, 4.2.1.58, 4.2.1.60, 4.2.1.61 | BCPNCO_18225 | -
rxn08386_c0: enoyl-[acyl-carrier-protein] reductase (NADH) (n-C12:1) | H+ + NADH + trans-3-cis-5-dodecenoyl-[acyl-carrier protein] <-> NAD + cis-dodec-5-enoyl-[acyl-carrier protein] | cytosol | 1.3.1.9 | BCPNCO_02550 | -
rxn07989_c0: 3-oxoacyl-[acyl-carrier-protein] reductase (n-C14:1) | H+ + NADPH + 3-oxo-cis-myristol-7-eoyl-[acyl-carrier protein] <-> NADP + (R)-3-hydroxy-cis-myristol-7-eoyl-[acyl-carrier protein] | cytosol | 1.1.1.100 | BCPNCO_02035 or BCPNCO_13265 | -
rxn07977_c0: 3-hydroxyacyl-[acyl-carrier-protein] dehydratase (n-C14:1) | (R)-3-hydroxy-cis-myristol-7-eoyl-[acyl-carrier protein] -> H2O + trans-3-cis-7-myristoleoyl-[acyl-carrier protein] | cytosol | 4.2.1.59, 4.2.1.58, 4.2.1.60, 4.2.1.61 | BCPNCO_18225 | -
rxn08390_c0: enoyl-[acyl-carrier-protein] reductase (NADH) (n-C14:1) | H+ + NADH + trans-3-cis-7-myristoleoyl-[acyl-carrier protein] <-> NAD + Tetradecenoyl-ACP | cytosol | 1.3.1.9 | BCPNCO_02550 | -
rxn07991_c0: 3-oxoacyl-[acyl-carrier-protein] reductase (n-C16:1) | H+ + NADPH + 3-oxo-cis-palm-9-eoyl-[acyl-carrier protein] <-> NADP + (R)-3-hydroxy-cis-palm-9-eoyl-[acyl-carrier protein] | cytosol | 1.1.1.100 | BCPNCO_02035 or BCPNCO_13265 | -
rxn07978_c0: 3-hydroxyacyl-[acyl-carrier-protein] dehydratase (n-C16:1) | (R)-3-hydroxy-cis-palm-9-eoyl-[acyl-carrier protein] -> H2O + trans-3-cis-9-palmitoleoyl-[acyl-carrier protein] | cytosol | 4.2.1.59, 4.2.1.58, 4.2.1.60, 4.2.1.61 | BCPNCO_18225 | -
rxn08394_c0: enoyl-[acyl-carrier-protein] reductase (NADH) (n-C16:1) | H+ + NADH + trans-3-cis-9-palmitoleoyl-[acyl-carrier protein] <-> NAD + Hexadecenoyl-ACP | cytosol | 1.3.1.9 | BCPNCO_02550 | -
rxn07992_c0: 3-oxoacyl-[acyl-carrier-protein] reductase (n-C18:0) | H+ + NADPH + 3-Oxooctadecanoyl-[acyl-carrier protein] <-> NADP + R-3-Hydroxyoctadecanoyl-acyl-carrierprotein- | cytosol | 1.1.1.100 | BCPNCO_02035 or BCPNCO_13265 | -
rxn07979_c0: 3-hydroxyacyl-[acyl-carrier-protein] dehydratase (n-C18:0) | R-3-Hydroxyoctadecanoyl-acyl-carrierprotein- -> H2O + trans-octadec-2-enoyl-[acyl-carrier protein] | cytosol | 4.2.1.59, 4.2.1.58, 4.2.1.60, 4.2.1.61 | BCPNCO_18225 | -
rxn07993_c0: 3-oxoacyl-[acyl-carrier-protein] reductase (n-C18:1) | H+ + NADPH + 3-oxo-cis-vacc-11-enoyl-[acyl-carrier protein] <-> NADP + (R)-3-hydroxy-cis-vacc-11-enoyl-[acyl-carrier protein] | cytosol | 1.1.1.100 | BCPNCO_02035 or BCPNCO_13265 | -
rxn07980_c0: 3-hydroxyacyl-[acyl-carrier-protein] dehydratase (n-C18:1) | (R)-3-hydroxy-cis-vacc-11-enoyl-[acyl-carrier protein] -> H2O + trans-3-cis-11-vacceoyl-[acyl-carrier protein] | cytosol | 4.2.1.59, 4.2.1.58, 4.2.1.60, 4.2.1.61 | BCPNCO_18225 | -
rxn08398_c0: enoyl-[acyl-carrier-protein] reductase (NADH) (n-C18:1) | H+ + NADH + trans-3-cis-11-vacceoyl-[acyl-carrier protein] <-> NAD + Octadecenoyl-ACP | cytosol | 1.3.1.9 | BCPNCO_02550 | -
rxn09456_c0: fatty-acyl-ACP hydrolase | H2O + Octadecanoyl-ACP -> H+ + ACP + ocdca | cytosol | 3.1.2.14 | - | -